KBase model GCF_000014225.1: Phenylalanine, tyrosine and tryptophan biosynthesis
Organism: Paraglaciecola sp. T6c
19 reactions and 17 genes.
The model file names no subsystems; reactions are grouped by the subsystem or pathway that their identifiers have in BiGG, VMH, KEGG or MetaCyc, so a group may be only a fragment of its pathway.

reaction | equation | compartment | EC | gene rule | PMID
ATP:shikimate 3-phosphotransferase | ATP + Shikimate <-> ADP + H+ + 3-phosphoshikimate | cytosol | 2.7.1.71 | PATL_RS03410 | -
Phosphoenolpyruvate:3-phosphoshikimate 5-O-(1-carboxyvinyl)-transferase | Phosphoenolpyruvate + 3-phosphoshikimate <-> Phosphate + 5-O--1-Carboxyvinyl-3-phosphoshikimate | cytosol | 2.5.1.19 | PATL_RS12625 | -
5-O-(1-Carboxyvinyl)-3-phosphoshikimate phosphate-lyase (chorismate-forming) | 5-O--1-Carboxyvinyl-3-phosphoshikimate -> Phosphate + Chorismate | cytosol | 4.2.3.5 | PATL_RS07885 | -
Chorismate pyruvate-lyase (amino-accepting) | L-Glutamine + Chorismate -> Pyruvate + L-Glutamate + H+ + Anthranilate | cytosol | 4.1.3.27 | PATL_RS14460 and PATL_RS14465 | -
N-(5-Phospho-D-ribosyl)anthranilate:pyrophosphate phosphoribosyl-transferase | Anthranilate + PRPP -> PPi + H+ + N-5-phosphoribosyl-anthranilate | cytosol | 2.4.2.18 | PATL_RS14470 | -
N-(5-Phospho-beta-D-ribosyl)anthranilate ketol-isomerase | N-5-phosphoribosyl-anthranilate <-> 1-(2-carboxyphenylamino)-1-deoxyribulose 5-phosphate | cytosol | 5.3.1.24 | PATL_RS14475 | -
1-(2-Carboxyphenylamino)-1-deoxy-D-ribulose-5-phosphate carboxy-lyase(cyclizing) | H+ + 1-(2-carboxyphenylamino)-1-deoxyribulose 5-phosphate -> H2O + CO2 + Indoleglycerol phosphate | cytosol | 4.1.1.48 | PATL_RS14475 | -
(1S,2R)-1-C-(indol-3-yl)glycerol 3-phosphate D-glyceraldehyde-3-phosphate-lyase | Indoleglycerol phosphate <-> Glyceraldehyde3-phosphate + indol | cytosol | 4.1.2.8, 4.2.1.20 | PATL_RS14480 and PATL_RS14485 | -
L-serine hydro-lyase (adding indole; L-tryptophan-forming) | L-Serine + indol -> H2O + L-Tryptophan | cytosol | 4.2.1.122, 4.2.1.20 | PATL_RS14480 and PATL_RS14485 | -
chorismate pyruvate-lyase (amino-accepting; anthranilate-forming) | NH3 + Chorismate -> H2O + Pyruvate + H+ + Anthranilate | cytosol | 4.1.3.27 | PATL_RS14465 and PATL_RS14460 | -
Chorismate pyruvatemutase | Chorismate -> Prephenate | cytosol | 5.4.99.5 | - | -
Prephenate:NAD+ oxidoreductase(decarboxylating) | NAD + Prephenate -> NADH + CO2 + p-hydroxyphenylpyruvate | cytosol | 1.3.1.12 | PATL_RS08125 | -
Prephenate:NADP+ oxidoreductase(decarboxylating) | NADP + Prephenate -> NADPH + CO2 + p-hydroxyphenylpyruvate | cytosol | 1.3.1.13 | PATL_RS08125 | -
prephenate hydro-lyase (decarboxylating; phenylpyruvate-forming) | H+ + Prephenate -> H2O + CO2 + Phenylpyruvate | cytosol | 4.2.1.51, 4.2.1.91 | PATL_RS08135 | -
L-arogenate:2-oxoglutarate aminotransferase | Oxaloacetate + Pretyrosine <-> L-Aspartate + Prephenate | cytosol | 2.6.1.57, 2.6.1.78 | PATL_RS20590 | -
Shikimate:NADP+ 3-oxidoreductase | NADP + Shikimate <-> NADPH + H+ + 3-Dehydroshikimate | cytosol | 1.1.1.25, 1.1.1.282 | PATL_RS00160 | -
Phosphoenolpyruvate:D-erythrose-4-phosphate C-(1-carboxyvinyl)transferase (phosphate hydrolysing, 2-carboxy-2-oxoethyl-forming) | H2O + Phosphoenolpyruvate + D-Erythrose4-phosphate -> Phosphate + DAHP | cytosol | 2.5.1.54, 4.1.2.15 | PATL_RS08120 and PATL_RS08725 | -
2-Dehydro-3-deoxy-D-arabino-heptonate 7-phosphate phosphate-lyase (cyclyzing) | DAHP -> Phosphate + 5-Dehydroquinate | cytosol | 4.2.3.4 | PATL_RS03405 | -
3-Dehydroquinate hydro-lyase | 5-Dehydroquinate -> H2O + 3-Dehydroshikimate | cytosol | 4.2.1.10 | PATL_RS00480 | -

Genes: PATL_RS14480, PATL_RS14485, PATL_RS03410, PATL_RS08125, PATL_RS03405, PATL_RS14460, PATL_RS14465, PATL_RS00160, PATL_RS08135, PATL_RS07885, PATL_RS20590, PATL_RS14475, PATL_RS14470, PATL_RS12625, PATL_RS00480, PATL_RS08120, PATL_RS08725